4-amino-2-methyl-5-diphosphomethylpyrimidine biosynthesis II in an organism or community that the file does not name
Subsystem of IAI1 (AuReMe/MeneVal), a genome-scale metabolic model of an organism or community that the file does not name. It holds 5 reactions and 5 genes.

1. pyridoxal-pyridoxamine kinase/hydroxymethylpyrimidine kinase (PNKIN-RXN)
   ATP + pyridoxine -> H+ + ADP + pyridoxine 5'-phosphate  (cytosol)
   Genes: (ECIAI1_1688) or (ECIAI1_2476)

2. pyridoxine 5'-phosphate oxidase (PNPOXI-RXN)
   dioxygen + pyridoxine 5'-phosphate -> hydrogen peroxide + pyridoxal 5'-phosphate  (cytosol)
   Genes: ECIAI1_1690

3. amidophosphoribosyltransferase (PRPPAMIDOTRANS-RXN)
   L-glutamate + diphosphate + 5-phospho-β-D-ribosylamine <-> 5-phospho-α-D-ribose 1-diphosphate + L-glutamine + H2O  (cytosol)
   Genes: ECIAI1_2389

4. pyridoxal-pyridoxamine kinase/hydroxymethylpyrimidine kinase (PYRIDOXKIN-RXN)
   pyridoxal + ATP -> pyridoxal 5'-phosphate + H+ + ADP  (cytosol)
   Genes: (ECIAI1_2476) or (ECIAI1_1688)

5. bifunctional hydroxy-methylpyrimidine kinase and hydroxy-phosphomethylpyrimidine kinase (PYRIMSYN3-RXN)
   4-amino-2-methyl-5-(phosphooxymethyl)pyrimidine + ATP -> 4-amino-2-methyl-5-(diphosphooxymethyl)pyrimidine + ADP  (cytosol)
   Genes: ECIAI1_2177

Genes: ECIAI1_1688, ECIAI1_2476, ECIAI1_1690, ECIAI1_2389, ECIAI1_2177